One subsystem of AGORA2 Lactobacillus plantarum JDM1, a genome-scale metabolic model of Lactobacillus plantarum JDM1, version 2.01: 8 reactions and 1 gene.
Reactions are grouped by the subsystem they have in other AGORA2 strains.

- glycochenodeoxycholate + H2O -> chenodeoxycholate + Glycine + H+ in the extracellular. Glycochenodeoxycholate hydrolysis by bile salt hydrolase (EC 3.5.1.24), encoded by 644042.3.2850.peg.
- glycocholate + H2O -> Cholate + Glycine + H+ in the extracellular. Glycocholate hydrolysis by bile salt hydrolase (EC 3.5.1.24), encoded by 644042.3.2850.peg.
- Glycodeoxycholic Acid + H2O -> deoxycholic acid + Glycine + H+ in the extracellular. Glycodeoxycholate hydrolysis by bile salt hydrolase (EC 3.5.1.24), no gene assigned.
- glycolithocholate + H2O -> lithocholate + Glycine in the extracellular. Glycolithocholate hydrolysis by bile salt hydrolase (EC 3.5.1.24), no gene assigned.
- H2O + taurochenodeoxycholate -> chenodeoxycholate + H+ + Taurine in the extracellular. Taurochenodeoxycholate hydrolysis by bile salt hydrolase (EC 3.5.1.24, EC 3.5.1.74), encoded by 644042.3.2850.peg.
- H2O + taurocholate -> Cholate + H+ + Taurine in the extracellular. Taurocholate hydrolysis by bile salt hydrolase (EC 3.5.1.24), encoded by 644042.3.2850.peg.
- H2O + Taurodeoxycholic acid -> deoxycholic acid + Taurine in the extracellular. Taurodeoxycholate hydrolysis by bile salt hydrolase (EC 3.5.1.24), no gene assigned.
- taurolithocholate + H2O -> lithocholate + Taurine in the extracellular. Taurolithocholate hydrolysis by bile salt hydrolase (EC 3.5.1.24), no gene assigned.

Subsystem: Bile acid metabolism